# Cardiolipin Biosynthesis CL(16:1(9Z)/22:6(4Z,7Z,10Z,13Z,16Z,19Z)/22:6(4Z,7Z,10Z,13Z,16Z,19Z)/22:5(7Z,10Z,13Z,16Z,19Z)) (SMP0069376, PW070389)

Organism: Mus musculus
Category: Metabolic

## Description
Cardiolipin (CL) is an important component of the inner mitochondrial membrane where it constitutes about 20% of the total lipid composition. It is essential for the optimal function of numerous enzymes that are involved in mitochondrial energy metabolism (Wikipedia). Cardiolipin biosynthesis occurs mainly in the mitochondria, but there also exists an alternative synthesis route for CDP-diacylglycerol that takes place in the endoplasmic reticulum. This second route may supplement this pathway. All membrane-localized enzymes are coloured dark green in the image. First, dihydroxyacetone phosphate (or glycerone phosphate) from glycolysis is used by the cytosolic enzyme glycerol-3-phosphate dehydrogenase [NAD(+)] to synthesize sn-glycerol 3-phosphate. Second, the mitochondrial outer membrane enzyme glycerol-3-phosphate acyltransferase esterifies an acyl-group to the sn-1 position of sn-glycerol 3-phosphate to form 1-acyl-sn-glycerol 3-phosphate (lysophosphatidic acid or LPA). Third, the enzyme 1-acyl-sn-glycerol-3-phosphate acyltransferase converts LPA into phosphatidic acid (PA or 1,2-diacyl-sn-glycerol 3-phosphate) by esterifying an acyl-group to the sn-2 position of the glycerol backbone. PA is then transferred to the inner mitochondrial membrane to continue cardiolipin synthesis. Fourth, magnesium-dependent phosphatidate cytidylyltransferase catalyzes the conversion of PA into CDP-diacylglycerol. Fifth, CDP-diacylglycerol--glycerol-3-phosphate 3-phosphatidyltransferase synthesizes phosphatidylglycerophosphate (PGP). Sixth, phosphatidylglycerophosphatase and protein-tyrosine phosphatase dephosphorylates PGP to form phosphatidylglycerol (PG). Last, cardiolipin synthase catalyzes the synthesis of cardiolipin by transferring a phosphatidyl group from a second CDP-diacylglycerol to PG. It requires a divalent metal cation cofactor.

## Steps
1. NADH + Dihydroxyacetone phosphate + Hydrogen Ion => NAD + Glycerol 3-phosphate; catalysed by Glycerol-3-phosphate dehydrogenase [NAD(+)], cytoplasmic (Gpd1)
2. Palmitoleyl-CoA + Glycerol 3-phosphate => Coenzyme A + LPA(16:1(9Z)/0:0); catalysed by Glycerol-3-phosphate acyltransferase 1, mitochondrial (Gpam)
3. Docosahexaenoyl-CoA + LPA(16:1(9Z)/0:0) => Coenzyme A + PA(16:1(9Z)/22:6(4Z,7Z,10Z,13Z,16Z,19Z)); catalysed by 1-acyl-sn-glycerol-3-phosphate acyltransferase epsilon (Agpat5)
4. Transport: PA(16:1(9Z)/22:6(4Z,7Z,10Z,13Z,16Z,19Z)) [Mitochondrial Outer Membrane] => PA(16:1(9Z)/22:6(4Z,7Z,10Z,13Z,16Z,19Z)) [Mitochondrial Inner Membrane]
5. PA(16:1(9Z)/22:6(4Z,7Z,10Z,13Z,16Z,19Z)) + Cytidine triphosphate => CDP-DG(16:1(9Z)/22:6(4Z,7Z,10Z,13Z,16Z,19Z)) + Pyrophosphate; catalysed by Phosphatidate cytidylyltransferase 2 (Cds2); EC 2.7.7.41
6. CDP-DG(16:1(9Z)/22:6(4Z,7Z,10Z,13Z,16Z,19Z)) + Glycerol 3-phosphate => PGP(16:1(9Z)/22:6(4Z,7Z,10Z,13Z,16Z,19Z)) + Cytidine monophosphate; catalysed by CDP-diacylglycerol--glycerol-3-phosphate 3-phosphatidyltransferase, mitochondrial (Pgs1); EC 2.7.8.5
7. PGP(16:1(9Z)/22:6(4Z,7Z,10Z,13Z,16Z,19Z)) + Water => PG(16:1(9Z)/22:6(4Z,7Z,10Z,13Z,16Z,19Z)) + Phosphate; catalysed by Phosphatidylglycerophosphatase and protein-tyrosine phosphatase 1 (Ptpmt1)
8. PG(16:1(9Z)/22:6(4Z,7Z,10Z,13Z,16Z,19Z)) + CDP-DG(22:6(4Z,7Z,10Z,13Z,16Z,19Z)/22:5(7Z,10Z,13Z,16Z,19Z)) => Cytidine monophosphate + CL(16:1(9Z)/22:6(4Z,7Z,10Z,13Z,16Z,19Z)/22:6(4Z,7Z,10Z,13Z,16Z,19Z)/22:5(7Z,10Z,13Z,16Z,19Z)); catalysed by Cardiolipin synthase (CMP-forming) (Crls1)

## Linked pathways
Glycolysis via Dihydroxyacetone phosphate

## Proteins
Glycerol-3-phosphate acyltransferase 1, mitochondrial (Gpam, Q61586); Phosphatidylglycerophosphatase and protein-tyrosine phosphatase 1 (Ptpmt1, Q66GT5); CDP-diacylglycerol--glycerol-3-phosphate 3-phosphatidyltransferase, mitochondrial (Pgs1, Q8BHF7); Phosphatidate cytidylyltransferase 2 (Cds2, Q99L43); 1-acyl-sn-glycerol-3-phosphate acyltransferase epsilon (Agpat5, Q9D1E8); Cardiolipin synthase (CMP-forming) (Crls1, Q80ZM8); Glycerol-3-phosphate dehydrogenase [NAD(+)], cytoplasmic (Gpd1, P13707)

## Metabolites
CDP-DG(16:1(9Z)/22:6(4Z,7Z,10Z,13Z,16Z,19Z)); CDP-DG(22:6(4Z,7Z,10Z,13Z,16Z,19Z)/22:5(7Z,10Z,13Z,16Z,19Z)); CL(16:1(9Z)/22:6(4Z,7Z,10Z,13Z,16Z,19Z)/22:6(4Z,7Z,10Z,13Z,16Z,19Z)/22:5(7Z,10Z,13Z,16Z,19Z)); Coenzyme A; Cytidine monophosphate; Cytidine triphosphate; Dihydroxyacetone phosphate; Docosahexaenoyl-CoA; Glycerol 3-phosphate; Hydrogen Ion; LPA(16:1(9Z)/0:0); NAD; NADH; PA(16:1(9Z)/22:6(4Z,7Z,10Z,13Z,16Z,19Z)); PG(16:1(9Z)/22:6(4Z,7Z,10Z,13Z,16Z,19Z)); PGP(16:1(9Z)/22:6(4Z,7Z,10Z,13Z,16Z,19Z)); Palmitoleyl-CoA; Phosphate; Pyrophosphate; Water